AGORA2 Mycobacterium avium subsp paratuberculosis JQ6: Others
Organism: Mycobacterium avium subsp paratuberculosis JQ6
4 reactions and 4 genes.
Reactions are grouped by the subsystem they have in other AGORA2 strains.

1. NADH:asparagusate oxidoreductase (AGSTOR)
   Asparagusate + H+ + NADH ⇌ 3-Mercapto-2-mercaptomethylpropanoate + NAD+  (cytoplasm)
   Genes: WP_003875129.1

2. Carnityl-CoA dehydratse (CRNCDH), EC 4.2.1.149
   L-Carnitinyl-CoA ⇌ crotonobetainyl-CoA + H2O  (cytoplasm)
   Genes: IC39_RS15565

3. NG,NG-Dimethyl-L-arginine dimethylamidohydrolase (DMLARGAH), EC 3.5.3.18
   NG,NG-Dimethyl-L-arginine + H2O ⇌ L-citrulline + Dimethylamine  (cytoplasm)
   Genes: IC39_RS01840

4. Peptide-methionine thioredoxin-disulfide S-oxidoreductase (TRDOXOX)
   H2O + Peptide-L-methionine + Oxidized thioredoxin ⇌ Peptide-L-methionine (R)-S-oxide + Reduced thioredoxin  (cytoplasm)
   Genes: IC39_RS15260